Phenylalanine, tyrosine and tryptophan biosynthesis in Ligilactobacillus salivarius
Subsystem of Lactobacillus salivarius strain KLF004 (Tjmoutinho/Lactobacillus), a genome-scale metabolic model of Ligilactobacillus salivarius. It holds 3 reactions and 3 genes.
The model file names no subsystems; reactions are grouped by the subsystem or pathway that their identifiers have in BiGG, VMH, KEGG or MetaCyc, so a group may be only a fragment of its pathway.

1. Shikimate:NADP+ 3-oxidoreductase, EC 1.1.1.25, 1.1.1.282
   NADP + Shikimate <-> NADPH + H+ + 3-Dehydroshikimate  (cytosol)
   Genes: 1624__SBML_DOTZSBML_DOT__peg_._521

2. L-arogenate:2-oxoglutarate aminotransferase, EC 2.6.1.57, 2.6.1.78
   Oxaloacetate + Pretyrosine <-> L-Aspartate + Prephenate  (cytosol)
   Genes: 1624__SBML_DOTZSBML_DOT__peg_._991

3. 3-Dehydroquinate hydro-lyase, EC 4.2.1.10
   5-Dehydroquinate -> H2O + 3-Dehydroshikimate  (cytosol)
   Genes: 1624__SBML_DOTZSBML_DOT__peg_._522